Bacillus subtilis subsp. subtilis str. 168 SEED model (ModelSEED/ProjectNotebooks): Sucrose Metabolism
Organism: Bacillus subtilis subsp. subtilis str. 168
4 reactions and 7 genes.

reaction | equation | compartment | EC | gene rule | PMID
rxn01169: ATP:D-glucose 6-phosphotransferase | ATP + beta-D-Glucose ⇌ ADP + beta-D-Glucose 6-phosphate | cytosol | 2.7.1.1 | peg.2489 | -
rxn00695: ATP:alpha-D-glucose-1-phosphate adenyltransferase | ATP + Glucose-1-phosphate ⇌ PPi + ADPglucose | cytosol | 2.7.7.27 | peg.3099 and peg.3100 | -
rxn00213: UTP:alpha-D-glucose-1-phosphate uridylyltransferase | UTP + Glucose-1-phosphate ⇌ PPi + UDP-glucose | cytosol | 2.7.7.9 | (peg.1821) or (peg.3088) or (peg.3573) or (peg.3576) | -
rxn00216: ATP:D-glucose 6-phosphotransferase | ATP + D-Glucose ⇌ ADP + D-glucose-6-phosphate | cytosol | 2.7.1.1 | peg.2489 | -